EMBL GEMs Bacillus massiliosenegalensis JC6: Aromatic Compounds Degradation, B Ketoadipate pathway
Organism: Bacillus massiliosenegalensis JC6
8 reactions and 5 genes.
The model file names no subsystems; reactions are grouped by the subsystem or pathway that their identifiers have in BiGG, VMH, KEGG or MetaCyc, so a group may be only a fragment of its pathway.

- 4-Hydroxybenzoate + H+ + NADPH + O2 -> H2O + NADP+ + 3,4-Dihydroxybenzoate in the cytosol. 4 hydroxybenzoate NADPHoxygen oxidoreductase  3 hydroxylating (EC 1.14.13.33), encoded by WP_019153065.1.
- H+ + NADH + O2 + Benzoate -> NAD+ + Cis-1,2-Dihydroxycyclohexa-3,5-diene-1-carboxylate in the cytosol. Benzoate 1,2-dioxygenase (EC 1.14.12.10), no gene assigned.
- NAD+ + Cis-1,2-Dihydroxycyclohexa-3,5-diene-1-carboxylate -> CO2 + NADH + Catechol in the cytosol. 1,2-dihydrodihydroxybenzoate dehydrogenase (EC 1.3.1.25), no gene assigned.
- O2 + Catechol -> 2 H+ + Cis,cis-Muconate in the cytosol. Catechol 1,2-dioxygenase; (EC 1.13.11.1), no gene assigned.
- H+ + Cis,cis-Muconate <-> Mucolactone in the cytosol. Muconate cycloisomerase (EC 5.5.1.1), encoded by WP_019153515.1.
- Mucolactone <-> 5-Oxo-4,5-dihydrofuran-2-acetate in the cytosol. Mucolactone isomerase (EC 5.3.3.4), no gene assigned.
- H2O + 5-Oxo-4,5-dihydrofuran-2-acetate -> H+ + 3-Oxoadipate in the cytosol. 3-oxoadipate enol-lactone hydrolase (EC 3.1.1.24), encoded by WP_019155204.1.
- Succinyl-CoA + 3-Oxoadipate -> 3-Oxoadipyl-CoA + Succinate in the cytosol. 3-oxoadipate CoA-transferase (EC 2.8.3.6), encoded by WP_019155378.1 and WP_019155379.1.